Biosynthesis of cofactors - Methylophilus medardicus
KEGG pathway mmec01240
Organism: Methylophilus medardicus (Prokaryotes > Bacteria > Betaproteobacteria > Methylophilus)
Derived from the reference map by orthology, which does not show that the pathway is active here.
Only part of this genome's gene assignments is listed here.
Class: Pathway map

[Pimeloyl-ACP biosynthesis, BioC-BioH pathway, malonyl-ACP => pimeloyl-ACP (module M00572, complete in this genome)]
1. Malonyl-[acyl-carrier protein] => Malonyl-[acp] methyl ester. S-Adenosyl-L-methionine + Malonyl-[acyl-carrier protein] <=> S-Adenosyl-L-homocysteine + Malonyl-[acp] methyl ester (R09543, EC 2.1.1.197). Catalysed by malonyl-CoA O-methyltransferase: bioC (FIU01_02150).
2. Malonyl-[acp] methyl ester => 3-Ketoglutaryl-[acp] methyl ester. Malonyl-[acp] methyl ester + Malonyl-[acyl-carrier protein] <=> 3-Ketoglutaryl-[acp] methyl ester + CO2 + Acyl-carrier protein (R10115, EC 2.3.1.179, 2.3.1.41). Catalysed by 3-oxoacyl-[acyl-carrier-protein] synthase I: fabB (FIU01_05245); 3-oxoacyl-[acyl-carrier-protein] synthase II: fabF (FIU01_05785).
3. 3-Ketoglutaryl-[acp] methyl ester => 3-Hydroxyglutaryl-[acp] methyl ester. 3-Ketoglutaryl-[acp] methyl ester + NADPH + H+ <=> 3-Hydroxyglutaryl-[acp] methyl ester + NADP+ (R10116, EC 1.1.1.100). Catalysed by 3-oxoacyl-[acyl-carrier protein] reductase: fabG (FIU01_05775).
4. 3-Hydroxyglutaryl-[acp] methyl ester => Enoylglutaryl-[acp] methyl ester. 3-Hydroxyglutaryl-[acp] methyl ester <=> Enoylglutaryl-[acp] methyl ester + H2O (R10117, EC 4.2.1.59). Catalysed by 3-hydroxyacyl-[acyl-carrier-protein] dehydratase: fabZ (FIU01_04565).
5. Enoylglutaryl-[acp] methyl ester => Glutaryl-[acp] methyl ester. Reaction R10118.
6. Glutaryl-[acp] methyl ester => 3-Ketopimeloyl-[acp] methyl ester. Glutaryl-[acp] methyl ester + Malonyl-[acyl-carrier protein] <=> 3-Ketopimeloyl-[acp] methyl ester + CO2 + Acyl-carrier protein (R10119, EC 2.3.1.179, 2.3.1.41). Catalysed by 3-oxoacyl-[acyl-carrier-protein] synthase I: fabB; 3-oxoacyl-[acyl-carrier-protein] synthase II: fabF.
7. 3-Ketopimeloyl-[acp] methyl ester => 3-Hydroxypimeloyl-[acp] methyl ester. 3-Ketopimeloyl-[acp] methyl ester + NADPH + H+ <=> 3-Hydroxypimeloyl-[acp] methyl ester + NADP+ (R10120, EC 1.1.1.100). Catalysed by 3-oxoacyl-[acyl-carrier protein] reductase: fabG.
8. 3-Hydroxypimeloyl-[acp] methyl ester => Enoylpimeloyl-[acp] methyl ester. 3-Hydroxypimeloyl-[acp] methyl ester <=> Enoylpimeloyl-[acp] methyl ester + H2O (R10121, EC 4.2.1.59). Catalysed by 3-hydroxyacyl-[acyl-carrier-protein] dehydratase: fabZ.
9. Enoylpimeloyl-[acp] methyl ester => Pimeloyl-[acyl-carrier protein] methyl ester. Reaction R10122.
10. Pimeloyl-[acyl-carrier protein] methyl ester => Pimeloyl-[acyl-carrier protein]. Pimeloyl-[acyl-carrier protein] methyl ester + H2O <=> Pimeloyl-[acyl-carrier protein] + Methanol (R09725, EC 3.1.1.85). Catalysed by pimeloyl-[acyl-carrier protein] methyl ester esterase: bioH (FIU01_02145).

[Heme biosynthesis, plants and bacteria, glutamate => heme (module M00121, complete in this genome)]
1. L-Glutamate => L-Glutamyl-tRNA(Glu). tRNA(Glu) + L-Glutamate + ATP <=> L-Glutamyl-tRNA(Glu) + Diphosphate + AMP (R05578, EC 6.1.1.17). Catalysed by glutamyl-tRNA synthetase: gltX (FIU01_05535).
2. L-Glutamyl-tRNA(Glu) => (S)-4-Amino-5-oxopentanoate. Reaction R04109.
3. (S)-4-Amino-5-oxopentanoate => 5-Aminolevulinate. 5-Aminolevulinate <=> (S)-4-Amino-5-oxopentanoate (R02272, EC 5.4.3.8). Catalysed by glutamate-1-semialdehyde 2,1-aminomutase: hemL (FIU01_11580).
4. 5-Aminolevulinate => Porphobilinogen. 2 5-Aminolevulinate <=> Porphobilinogen + 2 H2O (R00036, EC 4.2.1.24). Catalysed by porphobilinogen synthase: hemB (FIU01_12005).
5. Porphobilinogen => Hydroxymethylbilane. 4 Porphobilinogen + H2O <=> Hydroxymethylbilane + 4 Ammonia (R00084, EC 2.5.1.61). Catalysed by hydroxymethylbilane synthase: hemC (FIU01_00195).
6. Hydroxymethylbilane => Uroporphyrinogen III. Reaction R03165.
7. Uroporphyrinogen III => Coproporphyrinogen III. Reaction R03197.
8. Coproporphyrinogen III => Protoporphyrinogen IX. Coproporphyrinogen III + Oxygen <=> Protoporphyrinogen IX + 2 CO2 + 2 H2O (R03220, EC 1.3.3.3). Catalysed by coproporphyrinogen III oxidase: hemF (FIU01_01935). Alternatively: Coproporphyrinogen III + 2 S-Adenosyl-L-methionine <=> Protoporphyrinogen IX + 2 CO2 + 2 L-Methionine + 2 5'-Deoxyadenosine (R06895, EC 1.3.98.3). Catalysed by oxygen-independent coproporphyrinogen III oxidase: hemN (FIU01_04930).
9. Protoporphyrinogen IX => Protoporphyrin. Reaction R03222 or R09489 or R12605.
10. Protoporphyrin => Heme. Reaction R00310.

[Biotin biosynthesis, pimeloyl-ACP/CoA => biotin (module M00123, complete in this genome)]
1. Pimeloyl-[acyl-carrier protein] => 8-Amino-7-oxononanoate. Pimeloyl-[acyl-carrier protein] + L-Alanine <=> 8-Amino-7-oxononanoate + Acyl-carrier protein + CO2 (R10124, EC 2.3.1.47). Catalysed by 8-amino-7-oxononanoate synthase: bioF (FIU01_02140).
2. New starting compound: Pimeloyl-CoA => 8-Amino-7-oxononanoate. Pimeloyl-CoA + L-Alanine <=> 8-Amino-7-oxononanoate + CoA + CO2 (R03210, EC 2.3.1.47). Catalysed by 8-amino-7-oxononanoate synthase: bioF.
3. 8-Amino-7-oxononanoate => 7,8-Diaminononanoate. S-Adenosyl-L-methionine + 8-Amino-7-oxononanoate <=> S-Adenosyl-4-methylthio-2-oxobutanoate + 7,8-Diaminononanoate (R03231, EC 2.6.1.62). Catalysed by adenosylmethionine---8-amino-7-oxononanoate aminotransferase: bioA (FIU01_10315).
4. 7,8-Diaminononanoate => Dethiobiotin. ATP + 7,8-Diaminononanoate + CO2 <=> ADP + Orthophosphate + Dethiobiotin (R03182, EC 6.3.3.3). Catalysed by dethiobiotin synthetase: bioD (FIU01_02155).
5. Dethiobiotin => Biotin. Dethiobiotin + Sulfur donor + 2 S-Adenosyl-L-methionine + 2 e- + 2 H+ <=> Biotin + 2 L-Methionine + 2 5'-Deoxyadenosine (R01078, EC 2.8.1.6). Catalysed by biotin synthase: bioB (FIU01_02135).

[Lipoic acid biosynthesis, plants and bacteria, octanoyl-ACP => dihydrolipoyl-E2/H (module M00881, complete in this genome)]
1. Octanoyl-[acp] => [Lipoyl-carrier protein E2]-N6-octanoyl-L-lysine. Octanoyl-[acp] + Lipoyl-carrier protein E2 <=> [Lipoyl-carrier protein E2]-N6-octanoyl-L-lysine + Acyl-carrier protein (R12427, EC 2.3.1.181). Catalysed by lipoyl(octanoyl) transferase: lipB (FIU01_00315).
2. [Lipoyl-carrier protein E2]-N6-octanoyl-L-lysine => Enzyme N6-(dihydrolipoyl)lysine. [Lipoyl-carrier protein E2]-N6-octanoyl-L-lysine + [Fe-S] cluster scaffold protein carrying a [4Fe-4S]2+ cluster + 2 S-Adenosyl-L-methionine + 2 Reduced [2Fe-2S] ferredoxin + 8 H+ <=> Enzyme N6-(dihydrolipoyl)lysine + [Fe-S] cluster scaffold protein + 2 Hydrogen sulfide + 4 Fe2+ + 2 L-Methionine + 2 5'-Deoxyadenosine + 2 Oxidized [2Fe-2S] ferredoxin (R12423, EC 2.8.1.8). Catalysed by lipoyl synthase: lipA (FIU01_00310).
3. From the substrate of step 1: Octanoyl-[acp] => [Glycine cleavage system H]-N6-octanoyl-L-lysine. Octanoyl-[acp] + Glycine cleavage system H <=> [Glycine cleavage system H]-N6-octanoyl-L-lysine + Acyl-carrier protein (R12428, EC 2.3.1.181). Catalysed by lipoyl(octanoyl) transferase: lipB.
4. [Glycine cleavage system H]-N6-octanoyl-L-lysine => Dihydrolipoylprotein. [Glycine cleavage system H]-N6-octanoyl-L-lysine + [Fe-S] cluster scaffold protein carrying a [4Fe-4S]2+ cluster + 2 S-Adenosyl-L-methionine + 2 Reduced [2Fe-2S] ferredoxin + 8 H+ <=> Dihydrolipoylprotein + [Fe-S] cluster scaffold protein + 2 Hydrogen sulfide + 4 Fe2+ + 2 L-Methionine + 2 5'-Deoxyadenosine + 2 Oxidized [2Fe-2S] ferredoxin (R12424, EC 2.8.1.8). Catalysed by lipoyl synthase: lipA.

[Adenine ribonucleotide biosynthesis, IMP => ADP,ATP (module M00049, complete in this genome)]
1. IMP => N6-(1,2-Dicarboxyethyl)-AMP. GTP + IMP + L-Aspartate <=> GDP + Orthophosphate + N6-(1,2-Dicarboxyethyl)-AMP (R01135, EC 6.3.4.4). Catalysed by adenylosuccinate synthase: FIU01_05575.
2. N6-(1,2-Dicarboxyethyl)-AMP => AMP. N6-(1,2-Dicarboxyethyl)-AMP <=> Fumarate + AMP (R01083, EC 4.3.2.2). Catalysed by adenylosuccinate lyase: purB (FIU01_07535).
3. AMP => ADP. Reaction R00127 or R00333.
4. ADP => ATP. Reaction R00331.

[Glutathione biosynthesis, glutamate => glutathione (module M00118, complete in this genome)]
1. L-Glutamate => gamma-L-Glutamyl-L-cysteine. ATP + L-Glutamate + L-Cysteine <=> ADP + Orthophosphate + gamma-L-Glutamyl-L-cysteine (R00894, EC 6.3.2.2). Catalysed by glutamate---cysteine ligase: gshA (FIU01_00305).
2. gamma-L-Glutamyl-L-cysteine => Glutathione. ATP + gamma-L-Glutamyl-L-cysteine + Glycine <=> ADP + Orthophosphate + Glutathione (R00497, EC 6.3.2.3). Catalysed by glutathione synthase: gshB (FIU01_00300).

[Siroheme biosynthesis, glutamyl-tRNA => siroheme (module M00846, partly present)]
1. L-Glutamyl-tRNA(Glu) => (S)-4-Amino-5-oxopentanoate. Reaction R04109.
2. (S)-4-Amino-5-oxopentanoate => 5-Aminolevulinate. Reaction R02272 (hemL), as in step 3 of module M00121.
3. 5-Aminolevulinate => Porphobilinogen. Reaction R00036 (hemB), as in step 4 of module M00121.
4. Porphobilinogen => Hydroxymethylbilane. Reaction R00084 (hemC), as in step 5 of module M00121.
5. Hydroxymethylbilane => Uroporphyrinogen III. Reaction R03165.
6. Uroporphyrinogen III => Precorrin 2. 2 S-Adenosyl-L-methionine + Uroporphyrinogen III <=> 2 S-Adenosyl-L-homocysteine + Precorrin 2 (R03194, EC 2.1.1.107). Catalysed by uroporphyrin-III C-methyltransferase / precorrin-2 dehydrogenase / sirohydrochlorin ferrochelatase: cobA (FIU01_09560); uroporphyrin-III C-methyltransferase: cobA (FIU01_08530).
7. Precorrin 2 => Sirohydrochlorin. Precorrin 2 + NAD+ <=> Sirohydrochlorin + NADH + H+ (R03947, EC 1.3.1.76). Catalysed by uroporphyrin-III C-methyltransferase / precorrin-2 dehydrogenase / sirohydrochlorin ferrochelatase: cobA.
8. Sirohydrochlorin => Siroheme. Siroheme + 2 H+ <=> Fe2+ + Sirohydrochlorin (R02864, EC 4.99.1.4). Catalysed by uroporphyrin-III C-methyltransferase / precorrin-2 dehydrogenase / sirohydrochlorin ferrochelatase: cobA.

[NAD biosynthesis, aspartate => quinolinate => NAD (module M00115, partly present)]
1. L-Aspartate => Iminoaspartate. L-Aspartate + Oxygen <=> Iminoaspartate + Hydrogen peroxide (R00481, EC 1.4.3.16). Catalysed by L-aspartate oxidase: nadB (FIU01_09455).
2. Iminoaspartate => Quinolinate. Quinolinate + 2 H2O + Orthophosphate <=> Iminoaspartate + Glycerone phosphate (R04292, EC 2.5.1.72). Catalysed by quinolinate synthase: nadA (FIU01_00425).
3. Quinolinate => Nicotinate D-ribonucleotide. Reaction R03348.
4. Nicotinate D-ribonucleotide => Deamino-NAD+. ATP + Nicotinate D-ribonucleotide <=> Diphosphate + Deamino-NAD+ (R03005, EC 2.7.7.18). Catalysed by nicotinate-nucleotide adenylyltransferase: nadD (FIU01_08435).
5. Deamino-NAD+ => NAD+. Reaction R00189 or R00257.

[Pantothenate biosynthesis, valine/L-aspartate => pantothenate (module M00119, partly present)]
1. L-Valine <=> 3-Methyl-2-oxobutanoic acid. L-Valine + 2-Oxoglutarate <=> 3-Methyl-2-oxobutanoic acid + L-Glutamate (R01214, EC 2.6.1.42). Catalysed by branched-chain amino acid aminotransferase: FIU01_10100.
2. 3-Methyl-2-oxobutanoic acid => 2-Dehydropantoate. 5,10-Methylenetetrahydrofolate + 3-Methyl-2-oxobutanoic acid + H2O <=> Tetrahydrofolate + 2-Dehydropantoate (R01226, EC 2.1.2.11). Catalysed by 3-methyl-2-oxobutanoate hydroxymethyltransferase: panB (FIU01_10065).
3. 2-Dehydropantoate => (R)-Pantoate. Reaction R02472.
4. New starting compound: L-Aspartate => beta-Alanine. L-Aspartate <=> beta-Alanine + CO2 (R00489, EC 4.1.1.11). Catalysed by aspartate 1-decarboxylase: FIU01_03680.
5. (R)-Pantoate + beta-Alanine => Pantothenate. Reaction R02473.

[Further reactions]
GTP => 2,5-Diamino-6-(5-phospho-D-ribosylamino)pyrimidin-4(3H)-one. GTP + 4 H2O <=> Formate + 2,5-Diamino-6-(5-phospho-D-ribosylamino)pyrimidin-4(3H)-one + 2 Orthophosphate (R00425, EC 3.5.4.25). Catalysed by GTP cyclohydrolase II: ribA (FIU01_07710); 3,4-dihydroxy 2-butanone 4-phosphate synthase / GTP cyclohydrolase II: ribB (FIU01_03915).
2,5-Diamino-6-(5-phospho-D-ribosylamino)pyrimidin-4(3H)-one => 5-Amino-6-(5'-phosphoribosylamino)uracil. 2,5-Diamino-6-(5-phospho-D-ribosylamino)pyrimidin-4(3H)-one + H2O <=> 5-Amino-6-(5'-phosphoribosylamino)uracil + Ammonia (R03459, EC 3.5.4.26). Catalysed by diaminohydroxyphosphoribosylaminopyrimidine deaminase / 5-amino-6-(5-phosphoribosylamino)uracil reductase: ribD (FIU01_08880).
5-Amino-6-(5'-phosphoribosylamino)uracil => 5-Amino-6-(5'-phospho-D-ribitylamino)uracil. 5-Amino-6-(5'-phospho-D-ribitylamino)uracil + NADP+ <=> 5-Amino-6-(5'-phosphoribosylamino)uracil + NADPH + H+ (R03458, EC 1.1.1.193). Catalysed by diaminohydroxyphosphoribosylaminopyrimidine deaminase / 5-amino-6-(5-phosphoribosylamino)uracil reductase: ribD.
D-Ribulose 5-phosphate => L-3,4-Dihydroxybutan-2-one 4-phosphate. D-Ribulose 5-phosphate <=> L-3,4-Dihydroxybutan-2-one 4-phosphate + Formate (R07281, EC 4.1.99.12). Catalysed by 3,4-dihydroxy 2-butanone 4-phosphate synthase / GTP cyclohydrolase II: ribB.
1-Deoxy-D-xylulose 5-phosphate + Iminoglycine + Thiocarboxy-[sulfur-carrier protein] => 2-[(2R,5Z)-2-Carboxy-4-methylthiazol-5(2H)-ylidene]ethyl phosphate. 1-Deoxy-D-xylulose 5-phosphate + Iminoglycine + Thiocarboxy-[sulfur-carrier protein] <=> 2-[(2R,5Z)-2-Carboxy-4-methylthiazol-5(2H)-ylidene]ethyl phosphate + Sulfur-carrier protein + 2 H2O (R10247, EC 2.8.1.10). Catalysed by thiazole synthase: FIU01_11550.
Aminoimidazole ribotide => 4-Amino-2-methyl-5-(phosphooxymethyl)pyrimidine. Aminoimidazole ribotide + S-Adenosyl-L-methionine <=> 4-Amino-2-methyl-5-(phosphooxymethyl)pyrimidine + 5'-Deoxyadenosine + L-Methionine + Formate + CO (R03472, EC 4.1.99.17). Catalysed by phosphomethylpyrimidine synthase: thiC (FIU01_00375).
Thiamin monophosphate => Thiamin diphosphate. ATP + Thiamin monophosphate <=> ADP + Thiamin diphosphate (R00617, EC 2.7.4.16). Catalysed by thiamine-monophosphate kinase: thiL (FIU01_03740).
Demethylmenaquinol => Menaquinol. Demethylmenaquinol + S-Adenosyl-L-methionine <=> Menaquinol + S-Adenosyl-L-homocysteine (R09736, EC 2.1.1.163). Catalysed by demethylmenaquinone methyltransferase / 2-methoxy-6-polyprenyl-1,4-benzoquinol methylase: ubiE (FIU01_03200).
2-Polyprenyl-6-hydroxyphenol => 2-Polyprenyl-6-methoxyphenol. 2-Polyprenyl-6-hydroxyphenol + S-Adenosyl-L-methionine <=> 2-Polyprenyl-6-methoxyphenol + S-Adenosyl-L-homocysteine (R08769, EC 2.1.1.222). Catalysed by 2-polyprenyl-6-hydroxyphenyl methylase / 3-demethylubiquinone-9 3-methyltransferase: ubiG (FIU01_05610).
2-Methoxy-6-all-trans-polyprenyl-1,4-benzoquinol => 5-Methoxy-2-methyl-3-(all-trans-polyprenyl)benzene-1,4-diol. S-Adenosyl-L-methionine + 2-Methoxy-6-all-trans-polyprenyl-1,4-benzoquinol <=> S-Adenosyl-L-homocysteine + 5-Methoxy-2-methyl-3-(all-trans-polyprenyl)benzene-1,4-diol (R09737, EC 2.1.1.201). Catalysed by demethylmenaquinone methyltransferase / 2-methoxy-6-polyprenyl-1,4-benzoquinol methylase: ubiE.
3-Demethylubiquinol => Ubiquinol. S-Adenosyl-L-methionine + 3-Demethylubiquinol <=> S-Adenosyl-L-homocysteine + Ubiquinol (R12657, EC 2.1.1.64). Catalysed by 2-polyprenyl-6-hydroxyphenyl methylase / 3-demethylubiquinone-9 3-methyltransferase: ubiG.
Adenosyl cobinamide => Adenosyl cobinamide phosphate. Adenosyl cobinamide + ATP <=> Adenosyl cobinamide phosphate + ADP (R05221, EC 2.7.1.156). Catalysed by adenosylcobinamide kinase / adenosylcobinamide-phosphate guanylyltransferase: cobU (FIU01_01090).
Adenosyl cobinamide => Adenosyl cobinamide phosphate. Adenosyl cobinamide + GTP <=> Adenosyl cobinamide phosphate + GDP (R06558, EC 2.7.1.156). Catalysed by adenosylcobinamide kinase / adenosylcobinamide-phosphate guanylyltransferase: cobU.
Adenosyl cobinamide phosphate => Adenosine-GDP-cobinamide. Adenosyl cobinamide phosphate + GTP <=> Adenosine-GDP-cobinamide + Diphosphate (R05222, EC 2.7.7.62). Catalysed by adenosylcobinamide kinase / adenosylcobinamide-phosphate guanylyltransferase: cobU.
Dimethylbenzimidazole => N1-(5-Phospho-alpha-D-ribosyl)-5,6-dimethylbenzimidazole. Nicotinate D-ribonucleotide + Dimethylbenzimidazole <=> Nicotinate + N1-(5-Phospho-alpha-D-ribosyl)-5,6-dimethylbenzimidazole + H+ (R04148, EC 2.4.2.21). Catalysed by nicotinate-nucleotide--dimethylbenzimidazole phosphoribosyltransferase: cobT (FIU01_01065).
N1-(5-Phospho-alpha-D-ribosyl)-5,6-dimethylbenzimidazole => alpha-Ribazole. N1-(5-Phospho-alpha-D-ribosyl)-5,6-dimethylbenzimidazole + H2O <=> alpha-Ribazole + Orthophosphate (R04594, EC 3.1.3.73). Catalysed by alpha-ribazole phosphatase: cobC (FIU01_01075).
7,8-Dihydroneopterin => 6-(Hydroxymethyl)-7,8-dihydropterin. 7,8-Dihydroneopterin <=> Glycolaldehyde + 6-(Hydroxymethyl)-7,8-dihydropterin (R03504, EC 4.1.2.25). Catalysed by 7,8-dihydroneopterin aldolase/epimerase/oxygenase: folB (FIU01_11125).
6-(Hydroxymethyl)-7,8-dihydropterin => Dihydropteroate. 6-(Hydroxymethyl)-7,8-dihydropterin + 4-Aminobenzoate <=> Dihydropteroate + H2O (R03066, EC 2.5.1.15). Catalysed by dihydropteroate synthase: folP (FIU01_08130).
6-Hydroxymethyl-7,8-dihydropterin diphosphate => Dihydropteroate. 6-Hydroxymethyl-7,8-dihydropterin diphosphate + 4-Aminobenzoate <=> Diphosphate + Dihydropteroate (R03067, EC 2.5.1.15). Catalysed by dihydropteroate synthase: folP.
Dihydropteroate => Dihydrofolate. ATP + Dihydropteroate + L-Glutamate <=> ADP + Orthophosphate + Dihydrofolate (R02237, EC 6.3.2.12, 6.3.2.17). Catalysed by dihydrofolate synthase / folylpolyglutamate synthase: folC (FIU01_06685).
D-Glucose 1-phosphate => UDP-glucose. UTP + D-Glucose 1-phosphate <=> Diphosphate + UDP-glucose (R00289, EC 2.7.7.9). Catalysed by UTP--glucose-1-phosphate uridylyltransferase: galU (FIU01_05090).
O-Phospho-4-hydroxy-L-threonine => 2-Amino-3-oxo-4-phosphonooxybutyrate. O-Phospho-4-hydroxy-L-threonine + NAD+ <=> 2-Amino-3-oxo-4-phosphonooxybutyrate + NADH + H+ (R05681, EC 1.1.1.262). Catalysed by 4-hydroxythreonine-4-phosphate dehydrogenase: pdxA (FIU01_08395).
2-Amino-3-oxo-4-phosphonooxybutyrate => 3-Amino-2-oxopropyl phosphate. 2-Amino-3-oxo-4-phosphonooxybutyrate <=> 3-Amino-2-oxopropyl phosphate + CO2 (R07406, EC 1.1.1.262). Catalysed by 4-hydroxythreonine-4-phosphate dehydrogenase: pdxA.
3-Amino-2-oxopropyl phosphate => Pyridoxine phosphate. 3-Amino-2-oxopropyl phosphate + 1-Deoxy-D-xylulose 5-phosphate <=> Pyridoxine phosphate + Orthophosphate + 2 H2O (R05838, EC 2.6.99.2). Catalysed by pyridoxine 5-phosphate synthase: pdxJ (FIU01_09400).
Pantetheine 4'-phosphate => Dephospho-CoA. ATP + Pantetheine 4'-phosphate <=> Diphosphate + Dephospho-CoA (R03035, EC 2.7.7.3). Catalysed by pantetheine-phosphate adenylyltransferase: coaD (FIU01_03410).
L-Glutamine => Carbamoyl phosphate. 2 ATP + L-Glutamine + HCO3- + H2O <=> 2 ADP + Orthophosphate + L-Glutamate + Carbamoyl phosphate (R00575, EC 6.3.5.5). Catalysed by carbamoyl-phosphate synthase large subunit: carB (FIU01_08160); carbamoyl-phosphate synthase small subunit: carA (FIU01_08165).
N-Carbamoyl-L-aspartate => (S)-Dihydroorotate. (S)-Dihydroorotate + H2O <=> N-Carbamoyl-L-aspartate (R01993, EC 3.5.2.3). Catalysed by dihydroorotase: pyrC (FIU01_10740).
Orotate + 5-Phospho-alpha-D-ribose 1-diphosphate => Orotidine 5'-phosphate. Orotidine 5'-phosphate + Diphosphate <=> Orotate + 5-Phospho-alpha-D-ribose 1-diphosphate (R01870, EC 2.4.2.10). Catalysed by orotate phosphoribosyltransferase: pyrE (FIU01_12105).
Orotidine 5'-phosphate => UMP. Orotidine 5'-phosphate <=> UMP + CO2 (R00965, EC 4.1.1.23). Catalysed by orotidine-5'-phosphate decarboxylase: pyrF (FIU01_06300).
GTP => (8S)-3',8-Cyclo-7,8-dihydroguanosine 5'-triphosphate. GTP + S-Adenosyl-L-methionine + Reduced acceptor <=> (8S)-3',8-Cyclo-7,8-dihydroguanosine 5'-triphosphate + 5'-Deoxyadenosine + L-Methionine + Acceptor (R09394, EC 4.1.99.22). Catalysed by GTP 3',8-cyclase: moaA (FIU01_10815).
(8S)-3',8-Cyclo-7,8-dihydroguanosine 5'-triphosphate => Precursor Z. (8S)-3',8-Cyclo-7,8-dihydroguanosine 5'-triphosphate + H2O <=> Precursor Z + Diphosphate (R11372, EC 4.6.1.17). Catalysed by cyclic pyranopterin monophosphate synthase: moaC (FIU01_11440).
Molybdopterin => Adenylated molybdopterin. ATP + Molybdopterin <=> Diphosphate + Adenylated molybdopterin (R09726, EC 2.7.7.75). Catalysed by molybdopterin adenylyltransferase: FIU01_03730.
8-Amino-7-(carboxyamino)nonanoate => Dethiobiotin. 8-Amino-7-(carboxyamino)nonanoate + ATP <=> Dethiobiotin + ADP + Orthophosphate (R12934, EC 6.3.3.3). Catalysed by dethiobiotin synthetase: bioD.
5,10-Methylenetetrahydrofolate <=> 5,10-Methenyltetrahydrofolate. 5,10-Methylenetetrahydrofolate + NADP+ <=> 5,10-Methenyltetrahydrofolate + NADPH (R01220, EC 1.5.1.5). Catalysed by methylenetetrahydrofolate dehydrogenase (NADP+) / methenyltetrahydrofolate cyclohydrolase: folD (FIU01_00590).
5,10-Methenyltetrahydrofolate <=> 10-Formyltetrahydrofolate. 5,10-Methenyltetrahydrofolate + H2O <=> 10-Formyltetrahydrofolate + H+ (R01655, EC 3.5.4.9). Catalysed by methylenetetrahydrofolate dehydrogenase (NADP+) / methenyltetrahydrofolate cyclohydrolase: folD.
7,8-Dihydroneopterin 3'-triphosphate => Dihydroneopterin phosphate. 7,8-Dihydroneopterin 3'-triphosphate + H2O <=> Dihydroneopterin phosphate + Diphosphate (R04638, EC 3.6.1.67). Catalysed by dihydroneopterin triphosphate diphosphatase: nudB (FIU01_00430).
Chorismate => 4-Amino-4-deoxychorismate. Chorismate + L-Glutamine <=> 4-Amino-4-deoxychorismate + L-Glutamate (R01716, EC 2.6.1.85). Catalysed by para-aminobenzoate synthetase component I: pabB (FIU01_05910).
4-Amino-4-deoxychorismate => 4-Aminobenzoate. 4-Amino-4-deoxychorismate <=> 4-Aminobenzoate + Pyruvate (R05553, EC 4.1.3.38). Catalysed by 4-amino-4-deoxychorismate lyase: pabC (FIU01_06890).
7,8-Dihydroneopterin 3'-triphosphate => 6-Pyruvoyltetrahydropterin. 7,8-Dihydroneopterin 3'-triphosphate <=> 6-Pyruvoyltetrahydropterin + Triphosphate (R04286, EC 4.2.3.12). Catalysed by 6-pyruvoyltetrahydropterin/6-carboxytetrahydropterin synthase: queD (FIU01_06060).
Tetrahydrofolate <=> THF-L-glutamate. ATP + Tetrahydrofolate + L-Glutamate <=> ADP + Orthophosphate + THF-L-glutamate (R00942, EC 6.3.2.17). Catalysed by dihydrofolate synthase / folylpolyglutamate synthase: folC.
Enzyme N6-(dihydrolipoyl)lysine <=> Enzyme N6-(lipoyl)lysine. Enzyme N6-(dihydrolipoyl)lysine + NAD+ <=> Enzyme N6-(lipoyl)lysine + NADH + H+ (R07618, EC 1.8.1.4). Catalysed by dihydrolipoyl dehydrogenase: lpdA (FIU01_08075).
Reduced FMN => Dimethylbenzimidazole. Reduced FMN + Oxygen <=> Dimethylbenzimidazole + D-Erythrose 4-phosphate + H2O (R09083, EC 1.13.11.79). Catalysed by 5,6-dimethylbenzimidazole synthase: bluB (FIU01_01100).
7,8-Dihydromethanopterin => 5,6,7,8-Tetrahydromethanopterin. 5,6,7,8-Tetrahydromethanopterin + Acceptor <=> 7,8-Dihydromethanopterin + Reduced acceptor (R10802, EC 1.5.99.15). Catalysed by dihydromethanopterin reductase (acceptor): FIU01_05580.
THF-polyglutamate <=> THF-polyglutamate. ATP + THF-polyglutamate(n) + L-Glutamate <=> ADP + Orthophosphate + THF-polyglutamate(n+1) (R04241, EC 6.3.2.17). Catalysed by dihydrofolate synthase / folylpolyglutamate synthase: folC.

[Other genes on the map]
folK (FIU01_10075): 2-amino-4-hydroxy-6-hydroxymethyldihydropteridine diphosphokinase [K00950; EC 2.7.6.3]

[Modules complete in this genome]
Adenine ribonucleotide biosynthesis, IMP => ADP,ATP (M00049)
Glutathione biosynthesis, glutamate => glutathione (M00118)
Coenzyme A biosynthesis, pantothenate => CoA (M00120)
Heme biosynthesis, plants and bacteria, glutamate => heme (M00121)
Biotin biosynthesis, pimeloyl-ACP/CoA => biotin (M00123)
Pimeloyl-ACP biosynthesis, BioC-BioH pathway, malonyl-ACP => pimeloyl-ACP (M00572)
Lipoic acid biosynthesis, plants and bacteria, octanoyl-ACP => dihydrolipoyl-E2/H (M00881)
